One subsystem of AGORA2 Salmonella enterica subsp enterica serovar Agona str 23 F 01, a genome-scale metabolic model of Salmonella enterica subsp enterica serovar Agona str 23 F 01, version 2.01: 8 reactions and 20 genes.

1. N-acetylglutamate synthase, EC 2.3.1.1
   Acetyl-CoA + L-glutamate → N-acetyl-L-glutamate(2-) + CoA + H+  (cytosol)
   Genes: 1265639.3.178_1.peg
   MetaNetX MNXR30582

2. Acetylornithine deacetylase, reversible, EC 3.5.1.14, 3.5.1.16
   N(2)-acetyl-L-ornithine + H2O ⇌ Acetate + Ornithine  (cytosol)
   Genes: 1265639.3.1156.peg or 1265639.3.2630_10.peg or 1265639.3.753.peg
   MetaNetX MNXR30607

3. Glycine Amidinotransferase, Cytosolic, EC 2.1.4.1
   L-arginine + Glycine ⇌ guanidinoacetic acid + Ornithine  (cytosol)
   Genes: WP_000130175.1 or SA23_RS13535 or SA23_RS13080 or SA23_RS26570
   MetaNetX MNXR100312

4. ornithine carbamoyltransferase, EC 2.1.3.3
   Carbamoyl phosphate + Ornithine ⇌ L-citrulline + H+ + phosphate  (cytosol)
   Genes: 1265639.3.4214_21.peg or 1265639.3.4220_21.peg
   MetaNetX MNXR51003

5. Ornithine Decarboxylase, EC 4.1.1.17
   H+ + Ornithine → CO2 + Putrescine  (cytosol)
   Genes: (SA23_RS08365 or WP_001292402.1 or SA23_RS15580 or WP_000839737.1) or (WP_000132306.1 or SA23_RS07885 or WP_000056587.1 or SA23_RS19750)
   Rhea 22967; KEGG R00670; MetaNetX MNXR102209

6. Spermidine Synthase, EC 2.5.1.16
   S-Adenosylmethioninamine + Putrescine → 5-Methylthioadenosine + H+ + Spermidine  (cytosol)
   Genes: SA23_RS08990
   KEGG R01920; MetaNetX MNXR95860

7. N-acetyl-g-glutamyl-phosphate reductase, EC 1.2.1.38
   2-acetamido-5-oxopentanoate + NADP+ + phosphate ⇌ N-acetyl-L-gamma-glutamyl phosphate(3-) + H+ + NADPH  (cytosol)
   Genes: 1265639.3.1369.peg
   MetaNetX MNXR571

8. L-Glutamate 5-Semialdehyde Dehydratase (Spontaneous)
   L-Glutamate 5-semialdehyde → 1-Pyrroline-5-carboxylate + H2O + H+  (cytosol)
   Rhea 28237; KEGG R03314; MetaNetX MNXR99897

Genes: 1265639.3.178_1.peg, 1265639.3.1156.peg, 1265639.3.2630_10.peg, 1265639.3.753.peg, 1265639.3.1369.peg, WP_000130175.1, SA23_RS13535, SA23_RS13080, SA23_RS26570, 1265639.3.4214_21.peg, 1265639.3.4220_21.peg, SA23_RS08365, WP_001292402.1, SA23_RS15580, WP_000839737.1, WP_000132306.1, SA23_RS07885, WP_000056587.1, SA23_RS19750, SA23_RS08990

Subsystem: Urea cycle